Nucleotide interconversion in Streptococcus sp HPH0090
Subsystem of AGORA2 Streptococcus sp HPH0090, a genome-scale metabolic model of Streptococcus sp HPH0090, version 2.01. It holds 40 reactions and 23 genes.

1. Adenylate Kinase (ADK1), EC 2.7.4.3
   AMP + ATP <=> 2 ADP  (cytosol)
   Genes: HMPREF1481_RS09640

2. adenylate kinase (Inorganic triphosphate) (ADK2), EC 2.7.4.3
   AMP + triphosphate(5-) <=> ADP + Diphosphate  (cytosol)
   Genes: HMPREF1481_RS09640

3. Adenylate Cyclase (ADNCYC), EC 4.6.1.1
   ATP => 3,5-cyclic AMP(1-) + Diphosphate  (cytosol)
   Genes: HMPREF1481_RS04345 or HMPREF1481_RS04345

4. ADPribose Diphosphatase (ADPRDP), EC 3.6.1.13
   ADPribose + H2O => AMP + 2 H+ + alpha-D-Ribose 5-phosphate  (cytosol)
   Genes: HMPREF1481_RS04160

5. 3, 5-Bisphosphate Nucleotidase (BPNT), EC 3.1.3.7, 3.1.3.97
   H2O + adenosine 3,5-bismonophosphate(4-) => AMP + phosphate  (cytosol)

6. ATPcytidine 5-Phosphotransferase (CYTDK1), EC 2.7.1.213, 2.7.1.48
   ATP + Cytidine => ADP + CMP + H+  (cytosol)
   Genes: HMPREF1481_RS04105

7. cytidine kinase (GTP) (CYTDK2), EC 2.7.1.213, 2.7.1.48
   Cytidine + GTP => CMP + GDP + H+  (cytosol)
   Genes: HMPREF1481_RS04105

8. ITPcytidine 5-phosphotransferase (CYTDK3), EC 2.7.4.14
   Cytidine + ITP(3-) => CMP + H+ + IDP(3-)  (cytosol)
   Genes: HMPREF1481_RS02915

9. Cytidylate Kinase (CMP) (CYTK1), EC 2.7.4.14, 2.7.4.25
   ATP + CMP <=> ADP + CDP  (cytosol)
   Genes: HMPREF1481_RS02915

10. Nucleoside-Diphosphate Kinase (ATP:CDP) (NDPK3), EC 2.7.4.6
   ATP + CDP <=> ADP + CTP  (cytosol)

11. ribonucleoside-triphosphate reductase (CTP) (RNTR3), EC 1.17.4.2
   CTP + Reduced thioredoxin => dCTP + H2O + Oxidized thioredoxin  (cytosol)
   Genes: HMPREF1481_RS09770

12. Ribonucleoside-Diphosphate Reductase (CDP) (RNDR3), EC 1.17.4.1
   CDP + Reduced thioredoxin => dCDP + H2O + Oxidized thioredoxin  (cytosol)
   Genes: HMPREF1481_RS04080 and HMPREF1481_RS08590 and HMPREF1481_RS04085

13. Cytidylate Kinase (dCMP) (CYTK2), EC 2.7.4.13, 2.7.4.14, 2.7.4.25
   ATP + dCMP <=> ADP + dCDP  (cytosol)
   Genes: HMPREF1481_RS02915

14. Deoxyguanylate Kinase (dGMP:ATP) (DGK1), EC 2.7.4.12, 2.7.4.13, 2.7.4.8
   ATP + dGMP <=> ADP + dGDP  (cytosol)
   Genes: HMPREF1481_RS02370

15. Deoxyuridine Kinase (ATP:Deoxyuridine) (DURIK1), EC 2.7.1.145, 2.7.1.21
   ATP + Deoxyuridine => ADP + dUMP + H+  (cytosol)
   Genes: HMPREF1481_RS04610

16. Thymidylate Synthase (TMDS), EC 2.1.1.45
   dUMP + 5,10-Methylenetetrahydrofolate => 7,8-Dihydrofolate + dTMP  (cytosol)
   Genes: HMPREF1481_RS06110

17. DTMP Kinase (DTMPK), EC 2.7.4.12, 2.7.4.13, 2.7.4.9
   ATP + dTMP => ADP + dTDP  (cytosol)
   Genes: HMPREF1481_RS03515

18. Nucleoside-Diphosphate Kinase (ATP:dTDP) (NDPK4), EC 2.7.4.6
   ATP + dTDP <=> ADP + dTTP  (cytosol)

19. Deoxyuridine Phosphorylase (DURIPP), EC 2.4.2.1, 2.4.2.2, 2.4.2.3, 2.4.2.4
   Deoxyuridine + phosphate <=> 2-Deoxy-D-ribose 1-phosphate + uracil  (cytosol)
   Genes: (HMPREF1481_RS03310 or HMPREF1481_RS03295) or HMPREF1481_RS03340

20. Guanylate Kinase (GMP:ATP) (GK1), EC 2.7.4.8
   ATP + GMP <=> ADP + GDP  (cytosol)
   Genes: HMPREF1481_RS02370

21. GMP Reductase (GMPR), EC 1.7.1.7
   GMP + 2 H+ + NADPH => IMP + NADP+ + Ammonium  (cytosol)
   Genes: HMPREF1481_RS03905

22. Adenylosuccinate Synthase (ADSS), EC 6.3.4.4
   L-aspartate + GTP + IMP => N6-(1,2-Dicarboxyethyl)-AMP + GDP + 2 H+ + phosphate  (cytosol)
   Genes: HMPREF1481_RS09505

23. IMP Dehydrogenase (IMPD), EC 1.1.1.205
   H2O + IMP + NAD+ => H+ + NADH + Xanthosine 5-phosphate  (cytosol)
   Genes: HMPREF1481_RS10080

24. hypoxanthine dehydrogenase (HXAND), EC 1.17.1.4
   H2O + Hypoxanthine + NAD+ => H+ + NADH + Xanthine  (cytosol)
   Genes: HMPREF1481_RS05525 or HMPREF1481_RS09240 or HMPREF1481_RS04235

25. Purine-Nucleoside Phosphorylase (Xanthosine) (PUNP7), EC 2.4.2.-, 2.4.2.1
   phosphate + xanthosine <=> alpha-D-Ribose 1-phosphate + Xanthine  (cytosol)
   Genes: HMPREF1481_RS03310 or HMPREF1481_RS03295

26. Purine-Nucleoside Phosphorylase (Adenosine) (PUNP1), EC 2.4.2.1
   Adenosine + phosphate <=> Adenine + alpha-D-Ribose 1-phosphate  (cytosol)
   Genes: HMPREF1481_RS03310 or HMPREF1481_RS03295

27. Nucleoside-Diphosphate Kinase (ATP:GDP) (NDPK1), EC 2.7.4.6
   ATP + GDP <=> ADP + GTP  (cytosol)

28. Nucleoside-Diphosphate Kinase (ATP:UDP) (NDPK2), EC 2.7.4.6
   ATP + UDP <=> ADP + UTP  (cytosol)

29. CTP Synthase (NH3) (CTPS1), EC 6.3.4.2
   ATP + Ammonium + UTP => ADP + CTP + 2 H+ + phosphate  (cytosol)
   Genes: HMPREF1481_RS06440

30. UTPcytidine 5-phosphotransferase (CYTDK4), EC 2.7.1.48
   Cytidine + UTP => CMP + H+ + UDP  (cytosol)
   Genes: HMPREF1481_RS04105

31. ribonucleoside-triphosphate reductase (UTP) (RNTR4), EC 1.17.4.2
   Reduced thioredoxin + UTP => dUTP + H2O + Oxidized thioredoxin  (cytosol)
   Genes: HMPREF1481_RS09770

32. Ribonucleoside-Diphosphate Reductase (ADP) (RNDR1), EC 1.17.4.1
   ADP + Reduced thioredoxin => dADP + H2O + Oxidized thioredoxin  (cytosol)
   Genes: HMPREF1481_RS04085 and HMPREF1481_RS08590 and HMPREF1481_RS04080

33. guanylate kinase (GMPdATP) (GK2), EC 2.7.4.8
   dATP + GMP <=> dADP + GDP  (cytosol)
   Genes: HMPREF1481_RS02370

34. ATP:AMP Phosphotransferase Ec:2.7.4.11 (r0345)
   ATP + dAMP(2-) <=> ADP + dADP  (cytosol)
   Genes: HMPREF1481_RS09640

35. Ribonucleoside-Diphosphate Reductase (GDP) (RNDR2), EC 1.17.4.1
   GDP + Reduced thioredoxin => dGDP + H2O + Oxidized thioredoxin  (cytosol)
   Genes: HMPREF1481_RS04080 and HMPREF1481_RS08590 and HMPREF1481_RS04085

36. Ribonucleoside-Diphosphate Reductase (UDP) (RNDR4), EC 1.17.4.1
   Reduced thioredoxin + UDP => dUDP + H2O + Oxidized thioredoxin  (cytosol)
   Genes: HMPREF1481_RS04080 and HMPREF1481_RS08590 and HMPREF1481_RS04085

37. ribonucleoside-triphosphate reductase (ATP) (RNTR1), EC 1.17.4.2
   ATP + Reduced thioredoxin => dATP + H2O + Oxidized thioredoxin  (cytosol)
   Genes: HMPREF1481_RS09770

38. ribonucleoside-triphosphate reductase (GTP) (RNTR2), EC 1.17.4.2
   GTP + Reduced thioredoxin => dGTP + H2O + Oxidized thioredoxin  (cytosol)
   Genes: HMPREF1481_RS09770

39. Thymidine Kinase (ATP:Thymidine) (TMDK1), EC 2.7.1.145, 2.7.1.21
   ATP + Thymidine => ADP + dTMP + H+  (cytosol)
   Genes: HMPREF1481_RS04610

40. UMP Kinase (UMPK), EC 2.7.4.14, 2.7.4.22, 2.7.4.4
   ATP + UMP <=> ADP + UDP  (cytosol)